Pantothenate and CoA biosynthesis in an organism or community that the file does not name
Subsystem of bin42.fa_assembly.RAST.mdl (vicru93/Community-scale-metabolic-modelling-in-AD), a genome-scale metabolic model of an organism or community that the file does not name. It holds 11 reactions and 7 genes.
The model file names no subsystems; reactions are grouped by the subsystem or pathway that their identifiers have in BiGG, VMH, KEGG or MetaCyc, so a group may be only a fragment of its pathway.

1. ATP:dephospho-CoA 3'-phosphotransferase (rxn00100_c0), EC 2.7.1.24
   ATP + Dephospho-CoA -> ADP + CoA + H+  (cytosol)
   Genes: bin42.fa_assembly.RAST.CDS.786 and bin42.fa_assembly.RAST.CDS.786_mRNA
   Rhea 18246, 18248; KEGG R00130; MetaNetX MNXR97762

2. ATP:pantothenate 4'-phosphotransferase (rxn12510_c0), EC 2.7.1.33
   ATP + PAN -> ADP + H+ + 4-phosphopantothenate  (cytosol)
   Genes: bin42.fa_assembly.RAST.CDS.316_mRNA and bin42.fa_assembly.RAST.CDS.316
   Rhea 16376, 16374; KEGG R03018; MetaNetX MNXR139165, MNXR103050

3. (R)-4'-Phosphopantothenate:L-cysteine ligase (rxn09177_c0), EC 6.3.2.5
   CTP + L-Cysteine + 4-phosphopantothenate -> PPi + CMP + 2 H+ + (R)-4'-Phosphopantothenoyl-L-cysteine  (cytosol)
   Genes: bin42.fa_assembly.RAST.CDS.780
   Rhea 19400, 19398; KEGG R04231; MetaNetX MNXR103119

4. N-[(R)-4'-Phosphopantothenoyl]-L-cysteine carboxy-lyase (rxn02341_c0), EC 4.1.1.36
   H+ + (R)-4'-Phosphopantothenoyl-L-cysteine -> CO2 + Phosphopantetheine  (cytosol)
   Genes: bin42.fa_assembly.RAST.CDS.780
   Rhea 16796, 16794; KEGG R03269; MetaNetX MNXR138714, MNXR141985

5. (R)-4'-Phosphopantothenate:L-cysteine ligase (rxn12512_c0), EC 6.3.2.51, 6.3.2.5
   ATP + L-Cysteine + 4-phosphopantothenate -> PPi + AMP + 2 H+ + (R)-4'-Phosphopantothenoyl-L-cysteine  (cytosol)
   Genes: bin42.fa_assembly.RAST.CDS.780
   Rhea 25159, 25157; KEGG R04230; MetaNetX MNXR103120

6. ATP:pantothenate 4'-phosphotransferase (rxn03047_c0), EC 2.7.1.33
   ATP + N-Pantothenoylcysteine -> ADP + H+ + (R)-4'-Phosphopantothenoyl-L-cysteine  (cytosol)
   Genes: bin42.fa_assembly.RAST.CDS.316_mRNA and bin42.fa_assembly.RAST.CDS.316
   KEGG R04391; MetaNetX MNXR95866

7. ATP:pantothenate 4'-phosphotransferase (rxn02128_c0), EC 2.7.1.34, 2.7.1.33
   ATP + Pantetheine -> ADP + H+ + Phosphopantetheine  (cytosol)
   Genes: bin42.fa_assembly.RAST.CDS.316_mRNA and bin42.fa_assembly.RAST.CDS.316
   Rhea 22475; KEGG R02971; MetaNetX MNXR95885, MNXR138055

8. CoA:apo-[acyl-carrier-protein] pantetheinephosphotransferase (rxn06023_c0), EC 2.7.8.7, 2.7.8.-
   CoA + apo-ACP -> Adenosine 3-5-bisphosphate + ACP  (cytosol)
   Rhea 12071; KEGG R01625; MetaNetX MNXR107095, MNXR95403

9. 2,3-Dihydroxy-3-methylbutanoate:NADP+ oxidoreductase (isomerizing) (rxn02186_c0), EC 1.1.1.86
   NADPH + H+ + ALCTT -> NADP + 2,3-Dihydroxy-isovalerate  (cytosol)
   KEGG R03051; MetaNetX MNXR107913

10. 2,3-Dihydroxy-3-methylbutanoate hydro-lyase (rxn00898_c0), EC 4.2.1.9
   2,3-Dihydroxy-isovalerate -> H2O + 3-Methyl-2-oxobutanoate  (cytosol)
   Rhea 20939, 24810; KEGG R01209; MetaNetX MNXR106867

11. 5,10-Methylenetetrahydrofolate:3-methyl-2-oxobutanoate hydroxymethyltransferase (rxn00912_c0), EC 2.1.2.11
   H2O + 3-Methyl-2-oxobutanoate + 5-10-Methylenetetrahydrofolate <-> Tetrahydrofolate + 2-Dehydropantoate  (cytosol)
   Genes: bin42.fa_assembly.RAST.CDS.958 and bin42.fa_assembly.RAST.CDS.958_mRNA
   Rhea 11827; KEGG R01226; MetaNetX MNXR141870, MNXR139028